P3_B1 (Mvgnu/glyclact): Fatty Acid Metabolism
Organism: an organism or community that the file does not name
16 reactions and 1 gene.
The model file names no subsystems; reactions are grouped by the subsystem or pathway that their identifiers have in BiGG, VMH, KEGG or MetaCyc, so a group may be only a fragment of its pathway.

1. 3 hydroxyacyl CoA dehydratase  3 hydroxy  11Z  octadecenyl CoA
   3 hydroxy 11Z octadecenyl CoA <=> H2O + Trans cis octadeca 2 11 dienoyl CoA  (cytosol)

2. Acyl CoA dehydrogenase  vaccenyl CoA
   FAD + Vaccenyl coenzyme A <=> FADH2 + Trans cis octadeca 2 11 dienoyl CoA  (cytosol)

3. Fatty acid CoA ligase  octadecenoate transport via vectoral Co A coupling
   ATP [cytosol] + CoA [cytosol] + H+ [periplasm] + Vaccenic acid [periplasm] => AMP [cytosol] + H+ [cytosol] + Diphosphate [cytosol] + Vaccenyl coenzyme A [cytosol]

4. 3 hydroxyacyl CoA dehydrogenase  3 oxo  11Z  octadecenyl CoA
   3 hydroxy 11Z octadecenyl CoA + NAD+ => 3 oxo 11Z octadecenyl CoA + H+ + NADH  (cytosol)

5. Acetyl CoA C acyltransferase  cis hexadec 9 enoyl CoA
   3 oxo 11Z octadecenyl CoA + CoA => Acetyl-CoA + Hexadecenoyl-CoA (n-C16:1CoA)  (cytosol)

6. Fatty acid synthase  n C80   lumped reaction, EC 2.3.1.85
   Acetyl-CoA + 8 H+ + 3 Malonyl CoA + 6 NADPH => 3 CO2 + 4 CoA + 2 H2O + 6 NADP+ + Octanoate (n-C8:0)  (cytosol)
   Genes: HABNMBOG_00623
   MetaNetX MNXR99416

7. Fatty acid synthase  n C100, EC 2.3.1.85
   3 H+ + Malonyl CoA + 2 NADPH + Octanoate (n-C8:0) => CO2 + CoA + Decanoate (n-C10:0) + H2O + 2 NADP+  (cytosol)
   Genes: HABNMBOG_00623
   MetaNetX MNXR99382

8. Fatty acid synthase  n C120, EC 2.3.1.85
   Decanoate (n-C10:0) + 3 H+ + Malonyl CoA + 2 NADPH => CO2 + CoA + Dodecanoate (n-C12:0) + H2O + 2 NADP+  (cytosol)
   Genes: HABNMBOG_00623
   MetaNetX MNXR99386

9. Fatty acid synthase  n C140, EC 2.3.1.85
   Dodecanoate (n-C12:0) + 3 H+ + Malonyl CoA + 2 NADPH => CO2 + CoA + H2O + 2 NADP+ + Tetradecanoate (n-C14:0)  (cytosol)
   Genes: HABNMBOG_00623
   MetaNetX MNXR99390

10. Fatty acid synthase  n C160, EC 2.3.1.85
   3 H+ + Malonyl CoA + 2 NADPH + Tetradecanoate (n-C14:0) => CO2 + CoA + H2O + Hexadecanoate (n-C16:0) + 2 NADP+  (cytosol)
   Genes: HABNMBOG_00623
   MetaNetX MNXR99396

11. Fatty acid synthase  n C180, EC 2.3.1.85
   3 H+ + Hexadecanoate (n-C16:0) + Malonyl CoA + 2 NADPH => CO2 + CoA + H2O + 2 NADP+ + Octadecanoate (n-C18:0)  (cytosol)
   Genes: HABNMBOG_00623
   MetaNetX MNXR99402

12. Fatty acid oxidation (octadecanoate)
   ATP + 9 CoA + 8 FAD + 8 H2O + 8 NAD+ + Octadecanoate (n-C18:0) => 9 Acetyl-CoA + AMP + 8 FADH2 + 8 H+ + 8 NADH + Diphosphate  (cytosol)
   MetaNetX MNXR99259

13. Fatty acid synthase  n C181
   4 H+ + Hexadecanoate (n-C16:0) + Malonyl CoA + 3 NADPH + O2 => CO2 + CoA + 3 H2O + 3 NADP+ + Octadecenoate (n-C18:1)  (cytosol)
   Genes: HABNMBOG_00623
   MetaNetX MNXR99406

14. Fatty acid synthase  n C161
   4 H+ + Malonyl CoA + 3 NADPH + O2 + Tetradecanoate (n-C14:0) => CO2 + CoA + 3 H2O + Hexadecenoate (n-C16:1) + 3 NADP+  (cytosol)
   Genes: HABNMBOG_00623
   MetaNetX MNXR99400

15. FAO11
   ATP + 8 CoA + 6 FAD + 7 H2O + Hexadecenoate (n-C16:1) + 7 NAD+ => 8 Acetyl-CoA + AMP + 6 FADH2 + 7 H+ + 7 NADH + Diphosphate  (cytosol)
   MetaNetX MNXR99247

16. PLCD
   H2O + Phosphatidyl 1D myo inositol => 1,2-Diacyl-sn-glycerol (dihexadecanoyl, n-C16:0) + H+ + 1D-myo-Inositol 1-phosphate  (cytosol)
   MetaNetX MNXR102900